AGORA2 Staphylococcus aureus subsp aureus TCH70: Arginine and proline metabolism
Organism: Staphylococcus aureus subsp aureus TCH70
25 reactions and 27 genes.

reaction | equation | compartment | EC | gene rule | PMID
5-deoxyadenosine nuclosidase | 5-Deoxyadenosine + Water → 5-deoxyribose + Adenine | cytosol | - | - | -
acetylornithine transaminase | N(2)-acetyl-L-ornithine + 2-Oxoglutarate ⇌ 2-acetamido-5-oxopentanoate + L-glutamate | cytosol | 2.6.1.11 | 548475.3.2224_7.peg or 548475.3.2234_7.peg | -
ornithine transacetylase | N(2)-acetyl-L-ornithine + L-glutamate ⇌ N-acetyl-L-glutamate(2-) + Ornithine | cytosol | 2.3.1.35 | 548475.3.2401_17.peg | -
acetylglutamate kinase | N-acetyl-L-glutamate(2-) + ATP → N-acetyl-L-gamma-glutamyl phosphate(3-) + ADP | cytosol | 2.7.2.8 | 548475.3.2235_19_1.peg | -
ornithine cyclodeaminase | Ornithine → Ammonium + L-proline | cytosol | 4.3.1.12 | 548475.3.2307.peg | -
L-ProlineNADP+ 5-oxidoreductase | Nicotinamide adenine dinucleotide phosphate + L-proline ⇌ 1-Pyrroline-5-carboxylate + 2 proton + Nicotinamide adenine dinucleotide phosphate - reduced | cytosol | 1.5.1.2 | HMPREF0773_RS22275 | -
L-ProlineNAD+ 5-Oxidoreductase | Nicotinamide adenine dinucleotide + L-proline → 1-Pyrroline-5-carboxylate + 2 proton + Nicotinamide adenine dinucleotide - reduced | cytosol | 1.5.1.2, 1.5.99.8 | HMPREF0773_RS22275 | -
Proline Dehydrogenase | Flavin adenine dinucleotide oxidized + L-proline → 1-Pyrroline-5-carboxylate + Flavin adenine dinucleotide reduced + proton | cytosol | 1.5.-.-, 1.5.99.8 | HMPREF0773_RS21050 | -
ornithine transaminase | 2-Oxoglutarate + Ornithine → L-Glutamate 5-semialdehyde + L-glutamate | cytosol | 2.6.1.13 | HMPREF0773_RS15530 | -
Adenosylmethionine Decarboxylase | S-Adenosyl-L-methionine + proton → S-Adenosylmethioninamine + Carbon dioxide | cytosol | 4.1.1.50 | - | -
allophanate hydrolase | Allophanate + Water + 3 proton → 2 Carbon dioxide + 2 Ammonium | cytosol | 3.5.1.54 | (HMPREF0773_RS26070 or HMPREF0773_RS21770) and (HMPREF0773_RS26065 or HMPREF0773_RS21775) | -
amidase | 4-Guanidinobutanamide + Water → 4-Guanidinobutanoate + Ammonium | cytosol | 3.5.1.4 | HMPREF0773_RS19650 | -
amidase | Water + 2-Phenylacetamide → Ammonium + phenylacetate | cytosol | 3.5.1.4 | HMPREF0773_RS19650 | -
amidase | Acetamide + Water → Acetate + Ammonium | cytosol | 3.5.1.4 | HMPREF0773_RS19650 | -
amidase | Acrylamide + Water → acrylate + Ammonium | cytosol | 3.5.1.4 | HMPREF0773_RS19650 | -
Arginine deiminase | L-arginine + Water → L-citrulline + Ammonium | cytosol | 3.5.3.6 | HMPREF0773_RS16700 | -
arginine decarboxylase | L-arginine + proton → agmatinium(2+) + Carbon dioxide | cytosol | 4.1.1.19 | HMPREF0773_RS14165 | -
agmatinase | agmatinium(2+) + Water → Putrescine + Urea | cytosol | 3.5.3.11 | - | -
urease | Water + 2 proton + Urea → Carbon dioxide + 2 Ammonium | cytosol | 3.5.1.5 | (HMPREF0773_RS18425 and HMPREF0773_RS18430 and HMPREF0773_RS18435) or (HMPREF0773_RS18420 and HMPREF0773_RS18415 and HMPREF0773_RS18410 and HMPREF0773_RS18405) | -
Carbamate kinase | ATP + Carbon dioxide + Ammonium ⇌ ADP + Carbamoyl phosphate + 2 proton | cytosol | 2.7.2.2 | HMPREF0773_RS16715 or HMPREF0773_RS24250 | -
L-Erythro-4-Hydroxyglutamate:2-Oxoglutarate Aminotransferase | 2-Oxoglutarate + erythro-4-hydroxy-L-glutamate(1-) → 4-hydroxy-2-oxoglutarate(2-) + L-glutamate | cytosol | 2.6.1.1 | HMPREF0773_RS20035 | -
methylthioadenosine nucleosidase | 5-Methylthioadenosine + Water → 5-Methylthio-D-ribose + Adenine | cytosol | 3.2.2.16 | HMPREF0773_RS21815 and HMPREF0773_RS21815 | -
Nitric Oxide Synthase (Intermediate Forming) | L-arginine + proton + Nicotinamide adenine dinucleotide phosphate - reduced + O2 → Water + Nicotinamide adenine dinucleotide phosphate + N-(omega)-Hydroxyarginine | cytosol | 1.14.13.39 | HMPREF0773_RS20145 | -
N-(omega)-Hydroxyarginine,NADPH:oxygen oxidoreductase (nitric-oxide-forming) | Nicotinamide adenine dinucleotide phosphate - reduced + 2 N-(omega)-Hydroxyarginine + 2 O2 → 2 L-citrulline + 2 Water + proton + Nicotinamide adenine dinucleotide phosphate + 2 Nitric oxide | cytosol | 1.14.13.165 | HMPREF0773_RS20145 | -
Proline dehydrogenase (trans-4-Hydroxy-L-proline) | trans-4-hydroxy-L-proline + Flavin adenine dinucleotide oxidized ⇌ L-1-Pyrroline-3-hydroxy-5-carboxylate + Flavin adenine dinucleotide reduced + proton | cytosol | 1.5.99.8 | HMPREF0773_RS21050 | -

Genes: 548475.3.2235_19_1.peg, 548475.3.2224_7.peg, 548475.3.2234_7.peg, HMPREF0773_RS26070, HMPREF0773_RS21770, HMPREF0773_RS26065, HMPREF0773_RS21775, HMPREF0773_RS19650, HMPREF0773_RS16700, HMPREF0773_RS14165, HMPREF0773_RS16715, HMPREF0773_RS24250, HMPREF0773_RS20035, HMPREF0773_RS21815, HMPREF0773_RS20145, 548475.3.2307.peg, HMPREF0773_RS15530, 548475.3.2401_17.peg, HMPREF0773_RS22275, HMPREF0773_RS21050, HMPREF0773_RS18425, HMPREF0773_RS18430, HMPREF0773_RS18435, HMPREF0773_RS18420, HMPREF0773_RS18415, HMPREF0773_RS18410, HMPREF0773_RS18405